# Citrate cycle (TCA cycle) - Bifidobacterium animalis subsp. lactis BB-12
KEGG pathway bbb00020
Organism: Bifidobacterium animalis subsp. lactis BB-12 (Prokaryotes > Bacteria > Actinomycetota > Bifidobacterium)
The steps and any description are KEGG's general ones. This genome's genes are matched to them by orthology.
Class: Metabolism > Carbohydrate metabolism

The citrate cycle (TCA cycle, Krebs cycle) is an important aerobic pathway for the final steps of the oxidation of carbohydrates and fatty acids. The cycle starts with acetyl-CoA, the activated form of acetate, derived from glycolysis and pyruvate oxidation for carbohydrates and from beta oxidation of fatty acids. The two-carbon acetyl group in acetyl-CoA is transferred to the four-carbon compound of oxaloacetate to form the six-carbon compound of citrate. In a series of reactions two carbons in citrate are oxidized to CO2 and the reaction pathway supplies NADH for use in the oxidative phosphorylation and other metabolic processes. The pathway also supplies important precursor metabolites including 2-oxoglutarate. At the end of the cycle the remaining four-carbon part is transformed back to oxaloacetate. According to the genome sequence data, many organisms seem to lack genes for the full cycle, but contain genes for specific segments.

Citrate cycle, first carbon oxidation, oxaloacetate => 2-oxoglutarate (module M00010, complete in this genome)
1) Oxaloacetate + Acetyl-CoA <=> Citrate. Citrate + CoA <=> Acetyl-CoA + H2O + Oxaloacetate (R00351, EC 2.3.3.1). Catalysed by citrate synthase: BIF_01003.
2) Citrate <=> Isocitrate. Citrate <=> cis-Aconitate + H2O (R01325, EC 4.2.1.3). Catalysed by aconitate hydratase: acnA (BIF_00057). Then: Isocitrate <=> cis-Aconitate + H2O (R01900, EC 4.2.1.3). Catalysed by aconitate hydratase: acnA. Alternatively: Citrate <=> Isocitrate (R01324, EC 4.2.1.3). Catalysed by aconitate hydratase: acnA.
3) Isocitrate => 2-Oxoglutarate. Isocitrate + NADP+ <=> Oxalosuccinate + NADPH + H+ (R01899, EC 1.1.1.42). Catalysed by isocitrate dehydrogenase: BIF_00445. Then: Oxalosuccinate <=> 2-Oxoglutarate + CO2 (R00268, EC 1.1.1.42). Catalysed by isocitrate dehydrogenase: BIF_00445. Alternatively: Isocitrate + NADP+ <=> 2-Oxoglutarate + CO2 + NADPH + H+ (R00267, EC 1.1.1.42). Catalysed by isocitrate dehydrogenase: BIF_00445.

Citrate cycle (TCA cycle, Krebs cycle) (module M00009, partly present)
1) Acetyl-CoA + Oxaloacetate <=> Citrate. Reaction R00351 (BIF_01003), as in step 1 of module M00010.
2) Citrate <=> Isocitrate. Reaction R01325 (acnA), as in step 2 of module M00010. Then: Reaction R01900 (acnA), as in step 2 of module M00010. Alternatively: Reaction R01324 (acnA), as in step 2 of module M00010.
3) Isocitrate => 2-Oxoglutarate. Reaction R01899 (BIF_00445), as in step 3 of module M00010. Then: Reaction R00268 (BIF_00445), as in step 3 of module M00010. Alternatively: Reaction R00267 (BIF_00445), as in step 3 of module M00010.
4) 2-Oxoglutarate + Enzyme N6-(lipoyl)lysine => [Dihydrolipoyllysine-residue succinyltransferase] S-succinyldihydrolipoyllysine. Reaction R00621 then R03316 or R01700. No gene is listed for this step.
5) [Dihydrolipoyllysine-residue succinyltransferase] S-succinyldihydrolipoyllysine <=> Succinyl-CoA + Enzyme N6-(dihydrolipoyl)lysine. Reaction R02570. No gene is listed for this step.
6) Enzyme N6-(dihydrolipoyl)lysine <=> Enzyme N6-(lipoyl)lysine. Enzyme N6-(dihydrolipoyl)lysine + NAD+ <=> Enzyme N6-(lipoyl)lysine + NADH + H+ (R07618, EC 1.8.1.4). Catalysed by dihydrolipoyl dehydrogenase: BIF_01803.
7) Succinyl-CoA <=> Succinate. ATP + Succinate + CoA <=> ADP + Orthophosphate + Succinyl-CoA (R00405, EC 6.2.1.5). Catalysed by succinyl-CoA synthetase alpha subunit: sucD (BIF_01073); succinyl-CoA synthetase beta subunit: sucC (BIF_01074).
8) Succinate <=> Fumarate. Quinone + Succinate <=> Hydroquinone + Fumarate (R02164, EC 1.3.5.1). Catalysed by succinate dehydrogenase flavoprotein subunit: BIF_01064; succinate dehydrogenase iron-sulfur subunit: BIF_01063.
9) Fumarate <=> (S)-Malate. Reaction R01082. No gene is listed for this step.
10) (S)-Malate => Oxaloacetate. Reaction R00342 or R00361. No gene is listed for this step.

Compounds on the reference map, across all species
Pyruvate; Acetyl-CoA; 2-Oxoglutarate; Oxaloacetate; Succinate; Thiamin diphosphate; Phosphoenolpyruvate; Succinyl-CoA; Fumarate; (S)-Malate; Citrate; Isocitrate; cis-Aconitate; 2-(alpha-Hydroxyethyl)thiamine diphosphate; Oxalosuccinate; 3-Carboxy-1-hydroxypropyl-ThPP; Enzyme N6-(lipoyl)lysine; Enzyme N6-(dihydrolipoyl)lysine; [Dihydrolipoyllysine-residue succinyltransferase] S-succinyldihydrolipoyllysine; [Dihydrolipoyllysine-residue acetyltransferase] S-acetyldihydrolipoyllysine

Modules complete in this genome
Citrate cycle, first carbon oxidation, oxaloacetate => 2-oxoglutarate (M00010)

Related pathways
Glycolysis / Gluconeogenesis; Ascorbate and aldarate metabolism; Fatty acid biosynthesis; Fatty acid degradation; Oxidative phosphorylation; Arginine biosynthesis; Alanine, aspartate and glutamate metabolism; Valine, leucine and isoleucine degradation; Tyrosine metabolism; D-Amino acid metabolism; Glyoxylate and dicarboxylate metabolism
